Latilactobacillus_curvatus_ELA214117_testmultiplegenomes (TheMEMOLab/SalmonMicrobialGenomeAtlas_SMGA): Purine metabolism
Organism: Latilactobacillus curvatus
51 reactions and 47 genes.
The model file names no subsystems; reactions are grouped by the subsystem or pathway that their identifiers have in BiGG, VMH, KEGG or MetaCyc, so a group may be only a fragment of its pathway.

1. ATP diphosphate lyase cyclizing 3 5 cyclic AMP forming, EC 4.6.1.1
   ATP → H+ + Diphosphate + CAMP  (cytosol)
   Genes: Latilactobacillus_curvatus_ELA214117__testmultiplegenomes.RAST.CDS.1138

2. ATP AMP phosphotransferase, EC 2.7.4.3
   ATP + H+ + AMP ⇌ 2 ADP  (cytosol)
   Genes: Latilactobacillus_curvatus_ELA214117__testmultiplegenomes.RAST.CDS.966

3. ATP GDP phosphotransferase, EC 2.7.4.6
   ATP + GDP → ADP + GTP  (cytosol)
   Genes: unknown gene

4. GTP phosphohydrolase, EC 3.6.1.15, 3.6.1.5, 3.6.5.1
   H2O + GTP → Phosphate + H+ + GDP  (cytosol)
   Genes: Latilactobacillus_curvatus_ELA214117__testmultiplegenomes.RAST.CDS.943 or Latilactobacillus_curvatus_ELA214117__testmultiplegenomes.RAST.CDS.142

5. guanosine 3 5 bisdiphosphate 3 diphosphohydrolase, EC 3.1.7.2
   H2O + Guanosine 3',5'-bis(diphosphate) → Diphosphate + GDP  (cytosol)
   Genes: Latilactobacillus_curvatus_ELA214117__testmultiplegenomes.RAST.CDS.48

6. ATP GTP 3 diphosphotransferase, EC 2.7.6.5
   ATP + GTP → 2 H+ + AMP + Guanosine 3'-diphosphate 5'-triphosphate  (cytosol)
   Genes: Latilactobacillus_curvatus_ELA214117__testmultiplegenomes.RAST.CDS.48 or Latilactobacillus_curvatus_ELA214117__testmultiplegenomes.RAST.CDS.1137

7. GTP pyruvate 2 O phosphotransferase, EC 2.7.1.40
   Pyruvate + GTP → H+ + Phosphoenolpyruvate + GDP  (cytosol)
   Genes: Latilactobacillus_curvatus_ELA214117__testmultiplegenomes.RAST.CDS.675

8. dATP pyruvate 2 O phosphotransferase, EC 2.7.1.40
   Pyruvate + DATP ⇌ H+ + Phosphoenolpyruvate + DADP  (cytosol)
   Genes: Latilactobacillus_curvatus_ELA214117__testmultiplegenomes.RAST.CDS.675

9. ATP dAMP phosphotransferase, EC 2.7.4.11, 2.7.4.3
   ATP + H+ + DAMP ⇌ ADP + DADP  (cytosol)
   Genes: Latilactobacillus_curvatus_ELA214117__testmultiplegenomes.RAST.CDS.966

10. dGTP pyruvate 2 O phosphotransferase, EC 2.7.1.40
   Pyruvate + DGTP ⇌ H+ + Phosphoenolpyruvate + DGDP  (cytosol)
   Genes: Latilactobacillus_curvatus_ELA214117__testmultiplegenomes.RAST.CDS.675

11. ATP dGMP phosphotransferase, EC 2.7.4.12, 2.7.4.8
   ATP + H+ + DGMP ⇌ ADP + DGDP  (cytosol)
   Genes: Latilactobacillus_curvatus_ELA214117__testmultiplegenomes.RAST.CDS.150 or Latilactobacillus_curvatus_ELA214117__testmultiplegenomes.RAST.CDS.1832

12. Inosine 5 triphosphate pyrophosphohydrolase, EC 3.6.1.-, 3.6.1.19, 3.6.1.8
   H2O + ITP → 2 H+ + Diphosphate + IMP  (cytosol)
   Genes: Latilactobacillus_curvatus_ELA214117__testmultiplegenomes.RAST.CDS.1224

13. IMP 1 2 hydrolase decyclizing, EC 2.1.2.3, 3.5.4.10
   H2O + IMP ⇌ 5-Formamido-1-(5-phospho-D-ribosyl)imidazole-4-carboxamide  (cytosol)
   Genes: Latilactobacillus_curvatus_ELA214117__testmultiplegenomes.RAST.CDS.170

14. 10 Formyltetrahydrofolate 5 phosphoribosyl 5 amino 4 imidazolecarboxamide formyltransferase, EC 2.1.2.3
   10-Formyltetrahydrofolate + 5-Amino-1-(5-Phospho-D-ribosyl)imidazole-4-carboxamide ⇌ 5,6,7,8-Tetrahydrofolate + 5-Formamido-1-(5-phospho-D-ribosyl)imidazole-4-carboxamide  (cytosol)
   Genes: Latilactobacillus_curvatus_ELA214117__testmultiplegenomes.RAST.CDS.170

15. 10 Formyltetrahydrofolate 5 phosphoribosylglycinamide formyltransferase, EC 2.1.2.2
   10-Formyltetrahydrofolate + N1-(5-Phospho-D-ribosyl)glycinamide ⇌ H+ + 5,6,7,8-Tetrahydrofolate + N2-Formyl-N1-(5-phospho-D-ribosyl)glycinamide  (cytosol)
   Genes: Latilactobacillus_curvatus_ELA214117__testmultiplegenomes.RAST.CDS.171

16. 5 Phosphoribosylformylglycinamide L glutamine amido ligase ADP forming, EC 6.3.5.3
   ATP + H2O + L-Glutamine + N2-Formyl-N1-(5-phospho-D-ribosyl)glycinamide → ADP + Phosphate + H+ + L-Glutamate + 2-(Formamido)-N1-(5-phospho-D-ribosyl)acetamidine  (cytosol)
   Genes: Latilactobacillus_curvatus_ELA214117__testmultiplegenomes.RAST.CDS.176 and Latilactobacillus_curvatus_ELA214117__testmultiplegenomes.RAST.CDS.174 and Latilactobacillus_curvatus_ELA214117__testmultiplegenomes.RAST.CDS.175

17. 2 Formamido N1 5 phosphoribosylacetamidine cyclo ligase ADP forming, EC 6.3.3.1
   ATP + 2-(Formamido)-N1-(5-phospho-D-ribosyl)acetamidine → ADP + Phosphate + H+ + 5-amino-1-(5-phospho-D-ribosyl)imidazole  (cytosol)
   Genes: Latilactobacillus_curvatus_ELA214117__testmultiplegenomes.RAST.CDS.172

18. 5 amino 1 5 phospho D ribosylimidazole carbon dioxide ligase ADP forming, EC 6.3.4.18
   ATP + Bicarbonate + 5-amino-1-(5-phospho-D-ribosyl)imidazole → ADP + Phosphate + H+ + 5-phosphoribosyl-5-carboxyaminoimidazole  (cytosol)
   Genes: Latilactobacillus_curvatus_ELA214117__testmultiplegenomes.RAST.CDS.1191 or Latilactobacillus_curvatus_ELA214117__testmultiplegenomes.RAST.CDS.179

19. 5 carboxyamino 1 5 phospho D ribosylimidazole carboxymutase, EC 5.4.99.18
   5-phosphoribosyl-5-carboxyaminoimidazole ⇌ 5-amino-1-(5-phospho-D-ribosyl)imidazole-4-carboxylate  (cytosol)
   Genes: Latilactobacillus_curvatus_ELA214117__testmultiplegenomes.RAST.CDS.180

20. 1 5 Phosphoribosyl 5 amino 4 carboxyimidazole L aspartate ligase ADP forming, EC 6.3.2.6
   ATP + L-Aspartate + 5-amino-1-(5-phospho-D-ribosyl)imidazole-4-carboxylate → ADP + Phosphate + H+ + (S)-2-[5-Amino-1-(5-phospho-D-ribosyl)imidazole-4-carboxamido]succinate  (cytosol)
   Genes: Latilactobacillus_curvatus_ELA214117__testmultiplegenomes.RAST.CDS.177

21. 1 5 Phosphoribosyl 5 amino 4 N succinocarboxamide imidazole AMP lyase, EC 4.3.2.2
   (S)-2-[5-Amino-1-(5-phospho-D-ribosyl)imidazole-4-carboxamido]succinate ⇌ H+ + Fumarate + 5-Amino-1-(5-Phospho-D-ribosyl)imidazole-4-carboxamide  (cytosol)
   Genes: Latilactobacillus_curvatus_ELA214117__testmultiplegenomes.RAST.CDS.1190 or Latilactobacillus_curvatus_ELA214117__testmultiplegenomes.RAST.CDS.178

22. 1 5 Phosphoribosyl 5 amino 4 imidazolecarboxamide pyrophosphate phosphoribosyltransferase, EC 2.4.2.7
   H+ + Diphosphate + 5-Amino-1-(5-Phospho-D-ribosyl)imidazole-4-carboxamide ⇌ 5-Phospho-alpha-D-ribose 1-diphosphate + 5a4icamide  (cytosol)
   Genes: Latilactobacillus_curvatus_ELA214117__testmultiplegenomes.RAST.CDS.1486

23. AMP diphosphate phospho D ribosyltransferase, EC 2.4.2.7, 2.4.2.8
   5-Phospho-alpha-D-ribose 1-diphosphate + Adenine → H+ + Diphosphate + AMP  (cytosol)
   Genes: Latilactobacillus_curvatus_ELA214117__testmultiplegenomes.RAST.CDS.1486

24. 5 phosphoribosylamine diphosphate phospho alpha D ribosyltransferase glutamate amidating, EC 2.4.2.14
   H2O + L-Glutamine + 5-Phospho-alpha-D-ribose 1-diphosphate → H+ + Diphosphate + L-Glutamate + 5-Phospho-beta-D-ribosylamine  (cytosol)
   Genes: Latilactobacillus_curvatus_ELA214117__testmultiplegenomes.RAST.CDS.173

25. 5 Phospho D ribosylamine glycine ligase ADP forming, EC 6.3.4.13
   ATP + Glycine + 5-Phospho-beta-D-ribosylamine → ADP + Phosphate + H+ + N1-(5-Phospho-D-ribosyl)glycinamide  (cytosol)
   Genes: Latilactobacillus_curvatus_ELA214117__testmultiplegenomes.RAST.CDS.169

26. IMP diphosphate phospho D ribosyltransferase, EC 2.4.2.8
   5-Phospho-alpha-D-ribose 1-diphosphate + Hypoxanthine → H+ + Diphosphate + IMP  (cytosol)
   Genes: Latilactobacillus_curvatus_ELA214117__testmultiplegenomes.RAST.CDS.1813

27. IMP NAD plus oxidoreductase, EC 1.1.1.205
   H2O + NAD+ + IMP ⇌ H+ + NADH + Xanthosine 5'-phosphate  (cytosol)
   Genes: Latilactobacillus_curvatus_ELA214117__testmultiplegenomes.RAST.CDS.1222 or Latilactobacillus_curvatus_ELA214117__testmultiplegenomes.RAST.CDS.621

28. Xanthosine 5 phosphate L glutamine amido ligase AMP forming, EC 6.3.5.2
   ATP + H2O + L-Glutamine + Xanthosine 5'-phosphate → 3 H+ + Diphosphate + L-Glutamate + AMP + GMP  (cytosol)
   Genes: Latilactobacillus_curvatus_ELA214117__testmultiplegenomes.RAST.CDS.1580 or Latilactobacillus_curvatus_ELA214117__testmultiplegenomes.RAST.CDS.1580

29. ATP GMP phosphotransferase, EC 2.7.4.8
   ATP + H+ + GMP ⇌ ADP + GDP  (cytosol)
   Genes: Latilactobacillus_curvatus_ELA214117__testmultiplegenomes.RAST.CDS.150 or Latilactobacillus_curvatus_ELA214117__testmultiplegenomes.RAST.CDS.1832

30. inosine 5 phosphate NADP plus oxidoreductase aminating, EC 1.6.6.8, 1.7.1.7
   2 H+ + NADPH + GMP → Ammonium + NADP+ + IMP  (cytosol)
   Genes: Latilactobacillus_curvatus_ELA214117__testmultiplegenomes.RAST.CDS.924

31. IMP L aspartate ligase GDP forming, EC 6.3.4.4
   GTP + L-Aspartate + IMP → Phosphate + 2 H+ + GDP + N6-(1,2-Dicarboxyethyl)-AMP  (cytosol)
   Genes: Latilactobacillus_curvatus_ELA214117__testmultiplegenomes.RAST.CDS.1451

32. N6 1 2 dicarboxyethylAMP AMP lyase fumarate forming, EC 4.3.2.2
   N6-(1,2-Dicarboxyethyl)-AMP ⇌ AMP + Fumarate  (cytosol)
   Genes: (Latilactobacillus_curvatus_ELA214117__testmultiplegenomes.RAST.CDS.1190 or Latilactobacillus_curvatus_ELA214117__testmultiplegenomes.RAST.CDS.178) or (Latilactobacillus_curvatus_ELA214117__testmultiplegenomes.RAST.CDS.1190 or Latilactobacillus_curvatus_ELA214117__testmultiplegenomes.RAST.CDS.178)

33. GMP diphosphate 5 phospho alpha D ribosyltransferase, EC 2.4.2.22, 2.4.2.7, 2.4.2.8
   5-Phospho-alpha-D-ribose 1-diphosphate + Guanine → H+ + Diphosphate + GMP  (cytosol)
   Genes: Latilactobacillus_curvatus_ELA214117__testmultiplegenomes.RAST.CDS.1813

34. XMP pyrophosphate phosphoribosyltransferase, EC 2.4.2.22, 2.4.2.8
   5-Phospho-alpha-D-ribose 1-diphosphate + Xanthine → H+ + Diphosphate + Xanthosine 5'-phosphate  (cytosol)
   Genes: Latilactobacillus_curvatus_ELA214117__testmultiplegenomes.RAST.CDS.1192

35. ADP ribose ribophosphohydrolase, EC 3.6.1.-, 3.6.1.13, 3.6.1.21
   H2O + ADPribose → 2 H+ + AMP + Alpha-D-Ribose 5-phosphate  (cytosol)
   Genes: Latilactobacillus_curvatus_ELA214117__testmultiplegenomes.RAST.CDS.1063

36. Adenosine ribohydrolase, EC 3.2.2.1, 3.2.2.7, 3.2.2.8
   H2O + Adenosine ⇌ Adenine + D-Ribose  (cytosol)
   Genes: Latilactobacillus_curvatus_ELA214117__testmultiplegenomes.RAST.CDS.639

37. Adenine aminohydrolase, EC 3.5.4.2
   H2O + H+ + Adenine → Ammonium + Hypoxanthine  (cytosol)
   Genes: Latilactobacillus_curvatus_ELA214117__testmultiplegenomes.RAST.CDS.798

38. Inosine ribohydrolase, EC 3.2.2.1, 3.2.2.2, 3.2.2.8
   H2O + Inosine ⇌ D-Ribose + Hypoxanthine  (cytosol)
   Genes: Latilactobacillus_curvatus_ELA214117__testmultiplegenomes.RAST.CDS.639 or (Latilactobacillus_curvatus_ELA214117__testmultiplegenomes.RAST.CDS.864 or Latilactobacillus_curvatus_ELA214117__testmultiplegenomes.RAST.CDS.627)

39. Guanosine ribohydrolase, EC 3.2.2.1, 3.2.2.8
   H2O + Guanosine ⇌ D-Ribose + Guanine  (cytosol)
   Genes: Latilactobacillus_curvatus_ELA214117__testmultiplegenomes.RAST.CDS.627 or Latilactobacillus_curvatus_ELA214117__testmultiplegenomes.RAST.CDS.864

40. Guanine aminohydrolase, EC 3.5.4.3
   H2O + H+ + Guanine → Ammonium + Xanthine  (cytosol)
   Genes: Latilactobacillus_curvatus_ELA214117__testmultiplegenomes.RAST.CDS.594

41. Xanthosine ribohydrolase, EC 3.2.2.1, 3.2.2.8
   H2O + Xanthosine ⇌ D-Ribose + Xanthine  (cytosol)
   Genes: Latilactobacillus_curvatus_ELA214117__testmultiplegenomes.RAST.CDS.627 or Latilactobacillus_curvatus_ELA214117__testmultiplegenomes.RAST.CDS.864

42. ATP deoxyadenosine 5 phosphotransferase, EC 2.7.1.76
   ATP + Deoxyadenosine → ADP + H+ + DAMP  (cytosol)
   Genes: Latilactobacillus_curvatus_ELA214117__testmultiplegenomes.RAST.CDS.1593 and Latilactobacillus_curvatus_ELA214117__testmultiplegenomes.RAST.CDS.1593

43. XTP pyrophosphohydrolase, EC 3.6.1.-, 3.6.1.19, 3.6.1.66
   H2O + XTP → 2 H+ + Diphosphate + Xanthosine 5'-phosphate  (cytosol)
   Genes: Latilactobacillus_curvatus_ELA214117__testmultiplegenomes.RAST.CDS.1224

44. 2 Deoxyinosine 5 triphosphate pyrophosphohydrolase, EC 3.6.1.-, 3.6.1.19
   H2O + DITP(4-) → 2 H+ + Diphosphate + DIMP C10H12N4O7P  (cytosol)
   Genes: Latilactobacillus_curvatus_ELA214117__testmultiplegenomes.RAST.CDS.1224

45. R06605
   5hxudidzcba → CO2 + alltn_R  (cytosol)
   Genes: unknown gene

46. 2 Deoxyadenosine 5 diphosphate oxidized thioredoxin 2 oxidoreductase, EC 1.17.4.1
   ADP + Reduced thioredoxin → H2O + DADP + Oxidized thioredoxin  (cytosol)
   Genes: Latilactobacillus_curvatus_ELA214117__testmultiplegenomes.RAST.CDS.1771 and Latilactobacillus_curvatus_ELA214117__testmultiplegenomes.RAST.CDS.1770 and Latilactobacillus_curvatus_ELA214117__testmultiplegenomes.RAST.CDS.1099

47. 2 Deoxyadenosine 5 triphosphate oxydized thioredoxin 2 oxidoreductase, EC 1.17.4.2
   ATP + Reduced thioredoxin → H2O + DATP + Oxidized thioredoxin  (cytosol)
   Genes: Latilactobacillus_curvatus_ELA214117__testmultiplegenomes.RAST.CDS.1154

48. 2 Deoxyguanosine 5 diphosphate oxidized thioredoxin 2 oxidoreductase, EC 1.17.4.1
   GDP + Reduced thioredoxin → H2O + DGDP + Oxidized thioredoxin  (cytosol)
   Genes: (Latilactobacillus_curvatus_ELA214117__testmultiplegenomes.RAST.CDS.1099 and Latilactobacillus_curvatus_ELA214117__testmultiplegenomes.RAST.CDS.1770 and Latilactobacillus_curvatus_ELA214117__testmultiplegenomes.RAST.CDS.1771) or (Latilactobacillus_curvatus_ELA214117__testmultiplegenomes.RAST.CDS.760 or Latilactobacillus_curvatus_ELA214117__testmultiplegenomes.RAST.CDS.1405 or Latilactobacillus_curvatus_ELA214117__testmultiplegenomes.RAST.CDS.1231)

49. 2 Deoxyguanosine 5 triphosphate oxydized thioredoxin 2 oxidoreductase, EC 1.17.4.2
   GTP + Reduced thioredoxin → H2O + DGTP + Oxidized thioredoxin  (cytosol)
   Genes: Latilactobacillus_curvatus_ELA214117__testmultiplegenomes.RAST.CDS.1154

50. ATP deoxyguanosine 5 phosphotransferase, EC 2.7.1.113
   ATP + Deoxyguanosine → ADP + H+ + DGMP  (cytosol)
   Genes: Latilactobacillus_curvatus_ELA214117__testmultiplegenomes.RAST.CDS.1593 and Latilactobacillus_curvatus_ELA214117__testmultiplegenomes.RAST.CDS.1593

51. 2 Deoxyguanosine 5 monophosphate phosphohydrolase, EC 3.1.3.5
   H2O + DGMP → Phosphate + Deoxyguanosine  (cytosol)
   Genes: Latilactobacillus_curvatus_ELA214117__testmultiplegenomes.RAST.CDS.880

Genes: Latilactobacillus_curvatus_ELA214117__testmultiplegenomes.RAST.CDS.1138, Latilactobacillus_curvatus_ELA214117__testmultiplegenomes.RAST.CDS.966, Latilactobacillus_curvatus_ELA214117__testmultiplegenomes.RAST.CDS.1486, Latilactobacillus_curvatus_ELA214117__testmultiplegenomes.RAST.CDS.150, Latilactobacillus_curvatus_ELA214117__testmultiplegenomes.RAST.CDS.1832, Latilactobacillus_curvatus_ELA214117__testmultiplegenomes.RAST.CDS.943, Latilactobacillus_curvatus_ELA214117__testmultiplegenomes.RAST.CDS.142, Latilactobacillus_curvatus_ELA214117__testmultiplegenomes.RAST.CDS.48, Latilactobacillus_curvatus_ELA214117__testmultiplegenomes.RAST.CDS.1137, Latilactobacillus_curvatus_ELA214117__testmultiplegenomes.RAST.CDS.675, Latilactobacillus_curvatus_ELA214117__testmultiplegenomes.RAST.CDS.1224, Latilactobacillus_curvatus_ELA214117__testmultiplegenomes.RAST.CDS.1063, Latilactobacillus_curvatus_ELA214117__testmultiplegenomes.RAST.CDS.173, Latilactobacillus_curvatus_ELA214117__testmultiplegenomes.RAST.CDS.1190, Latilactobacillus_curvatus_ELA214117__testmultiplegenomes.RAST.CDS.178, Latilactobacillus_curvatus_ELA214117__testmultiplegenomes.RAST.CDS.170, Latilactobacillus_curvatus_ELA214117__testmultiplegenomes.RAST.CDS.1222, Latilactobacillus_curvatus_ELA214117__testmultiplegenomes.RAST.CDS.621, Latilactobacillus_curvatus_ELA214117__testmultiplegenomes.RAST.CDS.1813, Latilactobacillus_curvatus_ELA214117__testmultiplegenomes.RAST.CDS.924, Latilactobacillus_curvatus_ELA214117__testmultiplegenomes.RAST.CDS.1451, Latilactobacillus_curvatus_ELA214117__testmultiplegenomes.RAST.CDS.1580, Latilactobacillus_curvatus_ELA214117__testmultiplegenomes.RAST.CDS.798, Latilactobacillus_curvatus_ELA214117__testmultiplegenomes.RAST.CDS.639, Latilactobacillus_curvatus_ELA214117__testmultiplegenomes.RAST.CDS.594, Latilactobacillus_curvatus_ELA214117__testmultiplegenomes.RAST.CDS.627, Latilactobacillus_curvatus_ELA214117__testmultiplegenomes.RAST.CDS.864, Latilactobacillus_curvatus_ELA214117__testmultiplegenomes.RAST.CDS.1593, Latilactobacillus_curvatus_ELA214117__testmultiplegenomes.RAST.CDS.880, Latilactobacillus_curvatus_ELA214117__testmultiplegenomes.RAST.CDS.1192, Latilactobacillus_curvatus_ELA214117__testmultiplegenomes.RAST.CDS.169, Latilactobacillus_curvatus_ELA214117__testmultiplegenomes.RAST.CDS.172, Latilactobacillus_curvatus_ELA214117__testmultiplegenomes.RAST.CDS.171, Latilactobacillus_curvatus_ELA214117__testmultiplegenomes.RAST.CDS.176, Latilactobacillus_curvatus_ELA214117__testmultiplegenomes.RAST.CDS.174, Latilactobacillus_curvatus_ELA214117__testmultiplegenomes.RAST.CDS.175, Latilactobacillus_curvatus_ELA214117__testmultiplegenomes.RAST.CDS.177, Latilactobacillus_curvatus_ELA214117__testmultiplegenomes.RAST.CDS.1191, Latilactobacillus_curvatus_ELA214117__testmultiplegenomes.RAST.CDS.179, Latilactobacillus_curvatus_ELA214117__testmultiplegenomes.RAST.CDS.180, Latilactobacillus_curvatus_ELA214117__testmultiplegenomes.RAST.CDS.1771, Latilactobacillus_curvatus_ELA214117__testmultiplegenomes.RAST.CDS.1770, Latilactobacillus_curvatus_ELA214117__testmultiplegenomes.RAST.CDS.1099, Latilactobacillus_curvatus_ELA214117__testmultiplegenomes.RAST.CDS.1154, Latilactobacillus_curvatus_ELA214117__testmultiplegenomes.RAST.CDS.760, Latilactobacillus_curvatus_ELA214117__testmultiplegenomes.RAST.CDS.1405, Latilactobacillus_curvatus_ELA214117__testmultiplegenomes.RAST.CDS.1231